A KEGG organism pathway
Organism: Sphingomonas sp. MS122 (Prokaryotes > Bacteria > Alphaproteobacteria > Sphingomonas)
Projected from a reference pathway through KEGG orthologs, so not all of it need apply to this organism.
Only part of this genome's gene assignments is listed here.

Reaction sequence 1:
(1) Phosphoenolpyruvate + CO2 => Oxaloacetate. Orthophosphate + Oxaloacetate <=> H2O + Phosphoenolpyruvate + CO2 (R00345, EC 4.1.1.31). Catalysed by phosphoenolpyruvate carboxylase: ppc (ACO227_08725).
(2) Oxaloacetate <=> (S)-Malate. (S)-Malate + NAD+ <=> Oxaloacetate + NADH + H+ (R00342, EC 1.1.1.37). Catalysed by malate dehydrogenase: mdh (ACO227_01245).

Further reactions:
Pyruvate + Thiamin diphosphate => 2-(alpha-Hydroxyethyl)thiamine diphosphate. Pyruvate + Thiamin diphosphate <=> 2-(alpha-Hydroxyethyl)thiamine diphosphate + CO2 (R00014, EC 1.2.4.1). Catalysed by pyruvate dehydrogenase E1 component subunit alpha: pdhA (ACO227_14655).
2-(alpha-Hydroxyethyl)thiamine diphosphate + Enzyme N6-(lipoyl)lysine <=> [Dihydrolipoyllysine-residue acetyltransferase] S-acetyldihydrolipoyllysine + Thiamin diphosphate (R03270, EC 1.2.4.1). Catalysed by pyruvate dehydrogenase E1 component subunit alpha: pdhA.
[Dihydrolipoyllysine-residue acetyltransferase] S-acetyldihydrolipoyllysine <=> Acetyl-CoA + Enzyme N6-(dihydrolipoyl)lysine. Acetyl-CoA + Enzyme N6-(dihydrolipoyl)lysine <=> CoA + [Dihydrolipoyllysine-residue acetyltransferase] S-acetyldihydrolipoyllysine (R02569, EC 2.3.1.12). Catalysed by pyruvate dehydrogenase E2 component (dihydrolipoyllysine-residue acetyltransferase): ACO227_12390.
Enzyme N6-(dihydrolipoyl)lysine <=> Enzyme N6-(lipoyl)lysine. Enzyme N6-(dihydrolipoyl)lysine + NAD+ <=> Enzyme N6-(lipoyl)lysine + NADH + H+ (R07618, EC 1.8.1.4). Catalysed by dihydrolipoyl dehydrogenase: lpdA (ACO227_01270), lpdA (ACO227_12415).
Pyruvate <=> Phosphoenolpyruvate. ATP + Pyruvate + Orthophosphate <=> AMP + Phosphoenolpyruvate + Diphosphate (R00206, EC 2.7.9.1). Catalysed by pyruvate, orthophosphate dikinase: ppdK (ACO227_10245).
Phosphoenolpyruvate => Pyruvate. ATP + Pyruvate <=> ADP + Phosphoenolpyruvate (R00200, EC 2.7.1.40). Catalysed by pyruvate kinase: pyk (ACO227_18430).
Acetate <=> Acetyl adenylate. ATP + Acetate <=> Diphosphate + Acetyl adenylate (R00316, EC 6.2.1.1). Catalysed by acetyl-CoA synthetase: acs (ACO227_01100).
Acetyl adenylate <=> Acetyl-CoA. Acetyl adenylate + CoA <=> AMP + Acetyl-CoA (R00236, EC 6.2.1.1). Catalysed by acetyl-CoA synthetase: acs.
Acetyl-CoA => Malonyl-CoA. ATP + Acetyl-CoA + HCO3- <=> ADP + Orthophosphate + Malonyl-CoA (R00742, EC 6.4.1.2). Catalysed by acetyl-CoA carboxylase, biotin carboxylase subunit: accC (ACO227_16040); acetyl-CoA carboxylase carboxyl transferase subunit beta: accD (ACO227_15770); acetyl-CoA carboxylase biotin carboxyl carrier protein: accB (ACO227_16035).
Acetyl-CoA => alpha-Isopropylmalate. alpha-Isopropylmalate + CoA <=> Acetyl-CoA + 3-Methyl-2-oxobutanoic acid + H2O (R01213, EC 2.3.3.13). Catalysed by 2-isopropylmalate synthase: leuA (ACO227_13505).
Oxaloacetate <=> Phosphoenolpyruvate. ATP + Oxaloacetate <=> ADP + Phosphoenolpyruvate + CO2 (R00341, EC 4.1.1.49). Catalysed by phosphoenolpyruvate carboxykinase (ATP): ACO227_19450.
Phosphoenolpyruvate => Pyruvate. Nucleoside triphosphate + Pyruvate <=> NDP + Phosphoenolpyruvate (R02320, EC 2.7.1.40). Catalysed by pyruvate kinase: pyk.
(S)-Malate <=> Fumarate. (S)-Malate <=> Fumarate + H2O (R01082, EC 4.2.1.2). Catalysed by fumarate hydratase, class II: fumC (ACO227_00470).
(S)-Lactate => Pyruvate. (S)-Lactate + 2 Ferricytochrome c <=> Pyruvate + 2 Ferrocytochrome c + 2 H+ (R00196, EC 1.1.2.3). Catalysed by L-lactate dehydrogenase (cytochrome): lldD (ACO227_08265).
Acetaldehyde <=> Acetate. Acetaldehyde + NADP+ + H2O <=> Acetate + NADPH + H+ (R00711, EC 1.2.1.-). Catalysed by aldehyde dehydrogenase: adh (ACO227_03830).
(R)-S-Lactoylglutathione => (R)-Lactate. (R)-S-Lactoylglutathione + H2O <=> Glutathione + (R)-Lactate (R01736, EC 3.1.2.6). Catalysed by hydroxyacylglutathione hydrolase: ACO227_06700.

The pathway described above: Pyruvate metabolism - Sphingomonas sp. MS122
KEGG pathway spms00620
Class: Metabolism > Carbohydrate metabolism

Modules complete in this genome:
CAM (Crassulacean acid metabolism), dark (M00168)
